One subsystem of Klebsiella_SEED_model (itsamit/GCM), a genome-scale metabolic model of an organism or community that the file does not name: 4 reactions and 9 genes.
The model file names no subsystems; reactions are grouped by the subsystem or pathway that their identifiers have in BiGG, VMH, KEGG or MetaCyc, so a group may be only a fragment of its pathway.

reaction | equation | compartment | EC | gene rule | PMID
ATP:D-ribulose-5-phosphate 1-phosphotransferase | ATP + D-Ribulose5-phosphate <=> ADP + H+ + D-Ribulose | cytosol_0 | 2.7.1.19 | fig|6666666.1000593.peg.321 | -
Sedoheptulose 1,7-bisphosphate D-glyceraldehyde-3-phosphate-lyase | Sedoheptulose <=> Glycerone-phosphate + D-Erythrose4-phosphate | cytosol_0 | 4.1.2.-, 4.1.2.13 | fig|6666666.1000593.peg.1807 or fig|6666666.1000593.peg.4241 | -
D Fructose 6 phosphate D glyceraldehyde 3 phosphate glycolaldehyde transferase | D-fructose-6-phosphate + Glyceraldehyde3-phosphate <=> D-Xylulose5-phosphate + D-Erythrose4-phosphate | cytosol_0 | 2.2.1.1 | fig|6666666.1000593.peg.1799 or fig|6666666.1000593.peg.4445 or fig|6666666.1000593.peg.2661 or fig|6666666.1000593.peg.2662 or fig|6666666.1000593.peg.4446 | -
Sedoheptulose 1,7-bisphosphate 1-phosphohydrolase | H2O + Sedoheptulose => Phosphate + Sedoheptulose7-phosphate | cytosol_0 | 3.1.3.11, 3.1.3.37 | fig|6666666.1000593.peg.4179 | -

Genes: fig|6666666.1000593.peg.321, fig|6666666.1000593.peg.1807, fig|6666666.1000593.peg.4241, fig|6666666.1000593.peg.4179, fig|6666666.1000593.peg.1799, fig|6666666.1000593.peg.4445, fig|6666666.1000593.peg.2661, fig|6666666.1000593.peg.2662, fig|6666666.1000593.peg.4446

Subsystem: Carbon fixation in photosynthetic organisms